Gut microbiome atlas model msp_1335: Galactose metabolism
Organism: Anaeromassilibacillus sp. An172 (metagenomic species pangenome msp_1335)
25 reactions.
The model file names no subsystems; reactions are grouped by the subsystem or pathway that their identifiers have in BiGG, VMH, KEGG or MetaCyc, so a group may be only a fragment of its pathway.

1. UDPglucose 4-epimerase (rxn00214), EC 5.1.3.2
   UDP-glucose <-> UDP-galactose  (cytosol)

2. UTP:alpha-D-hexose-1-phosphate uridylyltransferase (rxn00355), EC 2.7.7.10
   UTP + D-Galactose 1-phosphate <-> PPi + UDP-galactose  (cytosol)

3. UDP-D-galactopyranose furanomutase (rxn00358), EC 5.4.99.9
   UDP-galactose <-> UDP-D-galacto-1,4-furanose  (cytosol)

4. UDPglucose:alpha-D-galactose-1-phosphate uridylyltransferase (rxn00701), EC 2.7.7.12
   UDP-glucose + D-Galactose 1-phosphate <-> UDP-galactose + Glucose-1-phosphate  (cytosol)

5. Galactosylglycerol galactohydrolase (rxn00819), EC 3.2.1.22
   H2O + Galactosylglycerol -> Glycerol + Galactose  (cytosol)

6. ATP:D-galactose 1-phosphotransferase (rxn00808), EC 2.7.1.6
   ATP + Galactose -> ADP + D-Galactose 1-phosphate  (cytosol)

7. D-Galactose:oxygen 6-oxidoreductase (rxn00814), EC 1.1.3.9
   H2O + O2 + Galactose -> H2O2 + H+ + D-Galactonate  (cytosol)

8. D-Galactose:NAD+ 1-oxidoreductase (rxn11551), EC 1.1.1.21
   NADH + H+ + Galactose <-> NAD + Dulcose  (cytosol)

9. D-Galactose:NADP+ 1-oxidoreductase (rxn11552), EC 1.1.1.21
   NADPH + H+ + Galactose <-> NADP + Dulcose  (cytosol)

10. 1-alpha-D-Galactosyl-myo-inositol galactohydrolase (rxn00890), EC 3.2.1.22
   H2O + Galactinol -> Galactose + L-Inositol  (cytosol)

11. Epimelibiose galactohydrolase (rxn00977), EC 3.2.1.22
   H2O + Epimelibiose -> Galactose + D-Mannose  (cytosol)

12. Melibiitol galactohydrolase (rxn02093), EC 3.2.1.22
   H2O + Melibiitol -> Galactose + Sorbitol  (cytosol)

13. D-Galactose 6-phosphate ketol-isomerase (rxn02318), EC 5.3.1.26
   6-Phospho-D-galactose <-> D-Tagatose 6-phosphate  (cytosol)

14. ATP:D-tagatose-6-phosphate 1-phosphotransferase (rxn02314), EC 2.7.1.11, 2.7.1.144, 2.7.1.145, 2.7.1.56
   ATP + D-Tagatose 6-phosphate -> ADP + D-Tagatose 1,6-biphosphate  (cytosol)

15. ITP:D-Tagatose 6-phosphate 1-phosphotransferase (rxn02317), EC 2.7.1.11
   ITP + D-Tagatose 6-phosphate <-> IDP + D-Tagatose 1,6-biphosphate  (cytosol)

16. CTP:D-Tagatose 6-phosphate 1-phosphotransferase (rxn02315), EC 2.7.1.11
   CTP + D-Tagatose 6-phosphate -> CDP + D-Tagatose 1,6-biphosphate  (cytosol)

17. UTP:D-Tagatose 6-phosphate 1-phosphotransferase (rxn02316), EC 2.7.1.11
   UTP + D-Tagatose 6-phosphate -> UDP + D-Tagatose 1,6-biphosphate  (cytosol)

18. a-galactosidase (stachyose) (rxn02596), EC 3.2.1.22
   H2O + Stachyose -> Galactose + Melitose  (cytosol)

19. Raffinose galactohydrolase (rxn00818), EC 3.2.1.22
   H2O + Melitose -> Sucrose + Galactose  (cytosol)

20. alpha-D-Glucoside glucohydrolase (rxn00575), EC 3.2.1.20, 3.2.1.26, 3.2.1.48
   H2O + Sucrose -> D-Glucose + D-Fructose  (cytosol)

21. Raffinose fructohydrolase (rxn01737), EC 3.2.1.26
   H2O + Melitose -> D-Fructose + Melibiose  (cytosol)

22. alpha-D-Glucoside glucohydrolase (rxn00817), EC 3.2.1.20, 3.2.1.22
   H2O + Melibiose -> D-Glucose + Galactose  (cytosol)

23. Stachyose fructohydrolase (rxn02597), EC 3.2.1.26
   H2O + Stachyose -> D-Fructose + Manninotriose  (cytosol)

24. rxn03838, EC 3.2.1.22
   H2O + Manninotriose -> Galactose + Melibiose  (cytosol)

25. Protein-N(pai)-phosphohistidine:D-Galactosamine (rxn11879), EC 2.7.1.69
   H+ + D-Chondrosamine + Protein N-pros-phosphohistidine -> D-Galactosamine 6-phosphate + Protein histidine  (cytosol)